Cardiolipin Biosynthesis CL(a-13:0/i-13:0/17:0/a-25:0) (SMP0433420)

Organism: Mus musculus
Category: Metabolite Pathway / Metabolic

Description
Cardiolipin (CL) is an important component of the inner mitochondrial membrane where it constitutes about 20% of the total lipid composition. It is essential for the optimal function of numerous enzymes that are involved in mitochondrial energy metabolism (Wikipedia). Cardiolipin biosynthesis occurs mainly in the mitochondria, but there also exists an alternative synthesis route for CDP-diacylglycerol that takes place in the endoplasmic reticulum. This second route may supplement this pathway. All membrane-localized enzymes are coloured dark green in the image. First, dihydroxyacetone phosphate (or glycerone phosphate) from glycolysis is used by the cytosolic enzyme glycerol-3-phosphate dehydrogenase [NAD(+)] to synthesize sn-glycerol 3-phosphate. Second, the mitochondrial outer membrane enzyme glycerol-3-phosphate acyltransferase esterifies an acyl-group to the sn-1 position of sn-glycerol 3-phosphate to form 1-acyl-sn-glycerol 3-phosphate (lysophosphatidic acid or LPA). Third, the enzyme 1-acyl-sn-glycerol-3-phosphate acyltransferase converts LPA into phosphatidic acid (PA or 1,2-diacyl-sn-glycerol 3-phosphate) by esterifying an acyl-group to the sn-2 position of the glycerol backbone. PA is then transferred to the inner mitochondrial membrane to continue cardiolipin synthesis. Fourth, magnesium-dependent phosphatidate cytidylyltransferase catalyzes the conversion of PA into CDP-diacylglycerol. Fifth, CDP-diacylglycerol--glycerol-3-phosphate 3-phosphatidyltransferase synthesizes phosphatidylglycerophosphate (PGP). Sixth, phosphatidylglycerophosphatase and protein-tyrosine phosphatase dephosphorylates PGP to form phosphatidylglycerol (PG). Last, cardiolipin synthase catalyzes the synthesis of cardiolipin by transferring a phosphatidyl group from a second CDP-diacylglycerol to PG. It requires a divalent metal cation cofactor.

References
PMID 3027100, PMID 3755721, PMID 3015943, PMID 1721057, PMID 16682971, PMID 16141072